# Metabolic pathways - Methylomonas sp. EFPC1 (part 2 of 4)
KEGG pathway meep01100
Organism: Methylomonas sp. EFPC1 (Prokaryotes > Bacteria > other Gammaproteobacteria > Methylomonas)
Genes are placed on KEGG's reference pathway by orthology. The organism may not use every step.
Only part of this genome's gene assignments is listed here.

Biotin biosynthesis, pimeloyl-ACP/CoA => biotin (module M00123, complete in this genome):
5) Dethiobiotin <=> Biotin. Dethiobiotin + Sulfur donor + 2 S-Adenosyl-L-methionine + 2 e- + 2 H+ <=> Biotin + 2 L-Methionine + 2 5'-Deoxyadenosine (R01078, EC 2.8.1.6). Catalysed by biotin synthase: bioB (JWZ98_13570).

Glycine cleavage system (module M00621, complete in this genome):
1) Glycine + Lipoylprotein <=> [Protein]-S8-aminomethyldihydrolipoyllysine + CO2 (R03425, EC 1.4.4.2). Catalysed by glycine cleavage system P protein (glycine dehydrogenase): gcvP (JWZ98_03520).
2) [Protein]-S8-aminomethyldihydrolipoyllysine + Tetrahydrofolate <=> Dihydrolipoylprotein + 5,10-Methylenetetrahydrofolate + Ammonia (R04125, EC 2.1.2.10). Catalysed by glycine cleavage system T protein (aminomethyltransferase): gcvT (JWZ98_03515).
3) Dihydrolipoylprotein <=> Lipoylprotein. Dihydrolipoylprotein + NAD+ <=> Lipoylprotein + NADH + H+ (R03815, EC 1.8.1.4). Catalysed by dihydrolipoyl dehydrogenase: lpdA.
4) From the substrate of step 2: Glycine + Tetrahydrofolate <=> Ammonia + 5,10-Methylenetetrahydrofolate. Glycine + Tetrahydrofolate + NAD+ <=> 5,10-Methylenetetrahydrofolate + Ammonia + CO2 + NADH + H+ (R01221, EC 1.4.1.27). Catalysed by glycine cleavage system P protein (glycine dehydrogenase): gcvP; dihydrolipoyl dehydrogenase: lpdA; glycine cleavage system T protein (aminomethyltransferase): gcvT; glycine cleavage system H protein: gcvH (JWZ98_19255).

Leucine biosynthesis, 2-oxoisovalerate => 2-oxoisocaproate (module M00432, complete in this genome):
1) 3-Methyl-2-oxobutanoic acid + Acetyl-CoA <=> alpha-Isopropylmalate. alpha-Isopropylmalate + CoA <=> Acetyl-CoA + 3-Methyl-2-oxobutanoic acid + H2O (R01213, EC 2.3.3.13). Catalysed by 2-isopropylmalate synthase: JWZ98_05385.
2) alpha-Isopropylmalate => (2R,3S)-3-Isopropylmalate. alpha-Isopropylmalate <=> 2-Isopropylmaleate + H2O (R03968, EC 4.2.1.33). Catalysed by 3-isopropylmalate/(R)-2-methylmalate dehydratase large subunit: leuC (JWZ98_18185); 3-isopropylmalate/(R)-2-methylmalate dehydratase small subunit: leuD (JWZ98_18190). Then: (2R,3S)-3-Isopropylmalate <=> 2-Isopropylmaleate + H2O (R04001, EC 4.2.1.33). Catalysed by 3-isopropylmalate/(R)-2-methylmalate dehydratase large subunit: leuC; 3-isopropylmalate/(R)-2-methylmalate dehydratase small subunit: leuD.
3) (2R,3S)-3-Isopropylmalate <=> 4-Methyl-2-oxopentanoate. (2R,3S)-3-Isopropylmalate + NAD+ <=> (2S)-2-Isopropyl-3-oxosuccinate + NADH + H+ (R04426, EC 1.1.1.85). Catalysed by 3-isopropylmalate dehydrogenase: leuB (JWZ98_09300), leuB (JWZ98_18195). Then: 4-Methyl-2-oxopentanoate + CO2 <=> (2S)-2-Isopropyl-3-oxosuccinate (R01652). Non-enzymatic.

Pyruvate oxidation, pyruvate => acetyl-CoA (module M00307, complete in this genome):
1) Pyruvate + Thiamin diphosphate => 2-(alpha-Hydroxyethyl)thiamine diphosphate. Pyruvate + Thiamin diphosphate <=> 2-(alpha-Hydroxyethyl)thiamine diphosphate + CO2 (R00014, EC 1.2.4.1, 2.2.1.6). Catalysed by pyruvate dehydrogenase E1 component: aceE (JWZ98_21140); acetolactate synthase I/III small subunit: ilvN.
2) 2-(alpha-Hydroxyethyl)thiamine diphosphate + Enzyme N6-(lipoyl)lysine <=> [Dihydrolipoyllysine-residue acetyltransferase] S-acetyldihydrolipoyllysine + Thiamin diphosphate (R03270, EC 1.2.4.1). Catalysed by pyruvate dehydrogenase E1 component: aceE.
3) [Dihydrolipoyllysine-residue acetyltransferase] S-acetyldihydrolipoyllysine => Acetyl-CoA + Enzyme N6-(dihydrolipoyl)lysine. Acetyl-CoA + Enzyme N6-(dihydrolipoyl)lysine <=> CoA + [Dihydrolipoyllysine-residue acetyltransferase] S-acetyldihydrolipoyllysine (R02569, EC 2.3.1.12). Catalysed by pyruvate dehydrogenase E2 component (dihydrolipoyllysine-residue acetyltransferase): aceF (JWZ98_21145).
Alternative to steps 1-3: Pyruvate <=> Acetyl-CoA. Pyruvate + CoA + NAD+ <=> Acetyl-CoA + CO2 + NADH + H+ (R00209, EC 1.2.1.104). Catalysed by pyruvate dehydrogenase E1 component: aceE; dihydrolipoyl dehydrogenase: lpdA; pyruvate dehydrogenase E2 component (dihydrolipoyllysine-residue acetyltransferase): aceF. Alternatively: 2 Reduced ferredoxin + Acetyl-CoA + CO2 + 2 H+ <=> 2 Oxidized ferredoxin + Pyruvate + CoA (R01196, EC 1.2.7.1). Catalysed by pyruvate-ferredoxin/flavodoxin oxidoreductase: nifJ (JWZ98_14900). Alternatively: Pyruvate + CoA + Oxidized flavodoxin <=> Acetyl-CoA + CO2 + Reduced flavodoxin (R10866, EC 1.2.8.1). Catalysed by pyruvate-ferredoxin/flavodoxin oxidoreductase: nifJ.
4) Enzyme N6-(dihydrolipoyl)lysine <=> Enzyme N6-(lipoyl)lysine. Reaction R07618 (lpdA), as in step 3 of module M00011.

dTDP-L-Rha biosynthesis, Glc-1P => dTDP-L-Rha (module M00793, complete in this genome):
1) D-Glucose 1-phosphate <=> dTDP-glucose. dTTP + D-Glucose 1-phosphate <=> Diphosphate + dTDP-glucose (R02328, EC 2.7.7.24). Catalysed by glucose-1-phosphate thymidylyltransferase: rfbA (JWZ98_14585).
2) dTDP-glucose <=> dTDP-4-oxo-6-deoxy-D-glucose. dTDP-glucose <=> dTDP-4-oxo-6-deoxy-D-glucose + H2O (R06513, EC 4.2.1.46). Catalysed by dTDP-glucose 4,6-dehydratase: rfbB (JWZ98_14595).
3) dTDP-4-oxo-6-deoxy-D-glucose <=> dTDP-4-dehydro-beta-L-rhamnose (R06514, EC 5.1.3.13). Catalysed by dTDP-4-dehydrorhamnose 3,5-epimerase: rfbC (JWZ98_14580).
4) dTDP-4-dehydro-beta-L-rhamnose <=> dTDP-L-rhamnose. dTDP-L-rhamnose + NADP+ <=> dTDP-4-dehydro-beta-L-rhamnose + NADPH + H+ (R02777, EC 1.1.1.133). Catalysed by dTDP-4-dehydrorhamnose reductase: rfbD (JWZ98_14590).

Lipoic acid biosynthesis, plants and bacteria, octanoyl-ACP => dihydrolipoyl-E2/H (module M00881, complete in this genome):
1) Octanoyl-[acp] <=> [Lipoyl-carrier protein E2]-N6-octanoyl-L-lysine. Octanoyl-[acp] + Lipoyl-carrier protein E2 <=> [Lipoyl-carrier protein E2]-N6-octanoyl-L-lysine + Acyl-carrier protein (R12427, EC 2.3.1.181). Catalysed by lipoyl(octanoyl) transferase: lipB (JWZ98_17345).
2) [Lipoyl-carrier protein E2]-N6-octanoyl-L-lysine <=> Enzyme N6-(dihydrolipoyl)lysine. [Lipoyl-carrier protein E2]-N6-octanoyl-L-lysine + [Fe-S] cluster scaffold protein carrying a [4Fe-4S]2+ cluster + 2 S-Adenosyl-L-methionine + 2 Reduced [2Fe-2S] ferredoxin + 8 H+ <=> Enzyme N6-(dihydrolipoyl)lysine + [Fe-S] cluster scaffold protein + 2 Hydrogen sulfide + 4 Fe2+ + 2 L-Methionine + 2 5'-Deoxyadenosine + 2 Oxidized [2Fe-2S] ferredoxin (R12423, EC 2.8.1.8). Catalysed by lipoyl synthase: lipA (JWZ98_17350).
3) From the substrate of step 1: Octanoyl-[acp] <=> [Glycine cleavage system H]-N6-octanoyl-L-lysine. Octanoyl-[acp] + Glycine cleavage system H <=> [Glycine cleavage system H]-N6-octanoyl-L-lysine + Acyl-carrier protein (R12428, EC 2.3.1.181). Catalysed by lipoyl(octanoyl) transferase: lipB.
4) [Glycine cleavage system H]-N6-octanoyl-L-lysine <=> Dihydrolipoylprotein. [Glycine cleavage system H]-N6-octanoyl-L-lysine + [Fe-S] cluster scaffold protein carrying a [4Fe-4S]2+ cluster + 2 S-Adenosyl-L-methionine + 2 Reduced [2Fe-2S] ferredoxin + 8 H+ <=> Dihydrolipoylprotein + [Fe-S] cluster scaffold protein + 2 Hydrogen sulfide + 4 Fe2+ + 2 L-Methionine + 2 5'-Deoxyadenosine + 2 Oxidized [2Fe-2S] ferredoxin (R12424, EC 2.8.1.8). Catalysed by lipoyl synthase: lipA.

Serine biosynthesis, glycerate-3P => serine (module M00020, complete in this genome):
1) 3-Phospho-D-glycerate <=> 3-Phosphonooxypyruvate. 3-Phospho-D-glycerate + NAD+ <=> 3-Phosphonooxypyruvate + NADH + H+ (R01513, EC 1.1.1.95). Catalysed by D-3-phosphoglycerate dehydrogenase / 2-oxoglutarate reductase: JWZ98_18055.
2) 3-Phosphonooxypyruvate <=> O-Phospho-L-serine. O-Phospho-L-serine + 2-Oxoglutarate <=> 3-Phosphonooxypyruvate + L-Glutamate (R04173, EC 2.6.1.52). Catalysed by phosphoserine aminotransferase: serC (JWZ98_09135).
3) O-Phospho-L-serine <=> L-Serine. O-Phospho-L-serine + H2O <=> L-Serine + Orthophosphate (R00582, EC 3.1.3.3). Catalysed by phosphoserine phosphatase: JWZ98_18050; phosphoserine phosphatase: JWZ98_09465.

Ornithine biosynthesis, glutamate => ornithine (module M00028, complete in this genome):
1) L-Glutamate <=> N-Acetyl-L-glutamate. Acetyl-CoA + L-Glutamate <=> CoA + N-Acetyl-L-glutamate (R00259, EC 2.3.1.1). Catalysed by glutamate N-acetyltransferase / amino-acid N-acetyltransferase: argJ (JWZ98_02195); amino-acid N-acetyltransferase: argA (JWZ98_07395).
2) N-Acetyl-L-glutamate <=> N-Acetyl-L-glutamate 5-phosphate. ATP + N-Acetyl-L-glutamate <=> ADP + N-Acetyl-L-glutamate 5-phosphate (R02649, EC 2.7.2.8). Catalysed by acetylglutamate kinase: argB (JWZ98_18960).
3) N-Acetyl-L-glutamate 5-phosphate <=> N-Acetyl-L-glutamate 5-semialdehyde. Reaction R03443.
4) N-Acetyl-L-glutamate 5-semialdehyde <=> N-Acetylornithine. Reaction R02283.
5) N-Acetylornithine <=> L-Ornithine. N-Acetylornithine + L-Glutamate <=> L-Ornithine + N-Acetyl-L-glutamate (R02282, EC 2.3.1.35). Catalysed by glutamate N-acetyltransferase / amino-acid N-acetyltransferase: argJ.

Adenine ribonucleotide biosynthesis, IMP => ADP,ATP (module M00049, complete in this genome):
1) IMP <=> N6-(1,2-Dicarboxyethyl)-AMP. Reaction R01135.
2) N6-(1,2-Dicarboxyethyl)-AMP <=> AMP. N6-(1,2-Dicarboxyethyl)-AMP <=> Fumarate + AMP (R01083, EC 4.3.2.2). Catalysed by adenylosuccinate lyase: purB.
3) AMP <=> ADP. ATP + AMP <=> 2 ADP (R00127, EC 2.7.4.3). Catalysed by adenylate kinase: adk (JWZ98_18180).
4) ADP <=> ATP. ATP + NDP <=> ADP + Nucleoside triphosphate (R00331, EC 2.7.4.6). Catalysed by nucleoside-diphosphate kinase: ndk.

CMP-KDO biosynthesis, ribulose-5P => CMP-KDO (module M00063, complete in this genome):
1) D-Ribulose 5-phosphate <=> D-Arabinose 5-phosphate. Reaction R01530.
2) D-Arabinose 5-phosphate <=> 3-Deoxy-D-manno-octulosonate 8-phosphate. 3-Deoxy-D-manno-octulosonate 8-phosphate + Orthophosphate <=> Phosphoenolpyruvate + D-Arabinose 5-phosphate + H2O (R03254, EC 2.5.1.55). Catalysed by 2-dehydro-3-deoxyphosphooctonate aldolase (KDO 8-P synthase): kdsA (JWZ98_05225).
3) 3-Deoxy-D-manno-octulosonate 8-phosphate <=> 3-Deoxy-D-manno-octulosonate. 3-Deoxy-D-manno-octulosonate 8-phosphate + H2O <=> 3-Deoxy-D-manno-octulosonate + Orthophosphate (R03350, EC 3.1.3.45). Catalysed by 3-deoxy-D-manno-octulosonate 8-phosphate phosphatase (KDO 8-P phosphatase): kdsC (JWZ98_19805).
4) 3-Deoxy-D-manno-octulosonate <=> CMP-3-deoxy-D-manno-octulosonate. CTP + 3-Deoxy-D-manno-octulosonate <=> Diphosphate + CMP-3-deoxy-D-manno-octulosonate (R03351, EC 2.7.7.38). Catalysed by 3-deoxy-manno-octulosonate cytidylyltransferase (CMP-KDO synthetase): kdsB (JWZ98_11515).

Citrate cycle, first carbon oxidation, oxaloacetate => 2-oxoglutarate (module M00010, complete in this genome):
1) Oxaloacetate + Acetyl-CoA <=> Citrate. Reaction R00351.
2) Citrate <=> Isocitrate. Citrate <=> cis-Aconitate + H2O (R01325, EC 4.2.1.3). Catalysed by aconitate hydratase 2 / 2-methylisocitrate dehydratase: acnB (JWZ98_11880). Then: Isocitrate <=> cis-Aconitate + H2O (R01900, EC 4.2.1.3). Catalysed by aconitate hydratase 2 / 2-methylisocitrate dehydratase: acnB. Alternatively: Citrate <=> Isocitrate (R01324, EC 4.2.1.3). Catalysed by aconitate hydratase 2 / 2-methylisocitrate dehydratase: acnB.
3) Isocitrate <=> 2-Oxoglutarate. Reaction R01899 then R00268 or R00267 or R00709.

Coenzyme A biosynthesis, pantothenate => CoA (module M00120, complete in this genome):
1) Pantothenate <=> D-4'-Phosphopantothenate. Reaction R03018.
2) D-4'-Phosphopantothenate <=> (R)-4'-Phosphopantothenoyl-L-cysteine. CTP + D-4'-Phosphopantothenate + L-Cysteine <=> CMP + Diphosphate + (R)-4'-Phosphopantothenoyl-L-cysteine (R04231, EC 6.3.2.5). Catalysed by phosphopantothenoylcysteine decarboxylase / phosphopantothenate---cysteine ligase: coaBC (JWZ98_18975).
3) (R)-4'-Phosphopantothenoyl-L-cysteine <=> Pantetheine 4'-phosphate. (R)-4'-Phosphopantothenoyl-L-cysteine <=> Pantetheine 4'-phosphate + CO2 (R03269, EC 4.1.1.36). Catalysed by phosphopantothenoylcysteine decarboxylase / phosphopantothenate---cysteine ligase: coaBC.
4) Pantetheine 4'-phosphate <=> Dephospho-CoA. ATP + Pantetheine 4'-phosphate <=> Diphosphate + Dephospho-CoA (R03035, EC 2.7.7.3). Catalysed by pantetheine-phosphate adenylyltransferase: coaD (JWZ98_01870).
5) Dephospho-CoA <=> CoA. Reaction R00130.

Assimilatory sulfate reduction, sulfate => H2S (module M00176, complete in this genome):
1) Sulfate <=> Adenylyl sulfate. ATP + Sulfate <=> Diphosphate + Adenylyl sulfate (R00529, EC 2.7.7.4). Catalysed by sulfate adenylyltransferase subunit 2: cysD (JWZ98_02895), cysD (JWZ98_03035).
2) Adenylyl sulfate <=> 3'-Phosphoadenylyl sulfate. ATP + Adenylyl sulfate <=> ADP + 3'-Phosphoadenylyl sulfate (R00509, EC 2.7.1.25). Catalysed by adenylylsulfate kinase: cysC (JWZ98_17070).
3) 3'-Phosphoadenylyl sulfate <=> Sulfite. Reaction R02021.
4) Sulfite <=> Hydrogen sulfide. Hydrogen sulfide + 3 NADP+ + 3 H2O <=> Sulfite + 3 NADPH + 3 H+ (R00858, EC 1.8.1.2). Catalysed by sulfite reductase (NADPH) flavoprotein alpha-component: JWZ98_10320.

Isoleucine biosynthesis, pyruvate => 2-oxobutanoate (module M00535, complete in this genome):
1) Pyruvate <=> (R)-2-Methylmalate. Reaction R07399.
2) (R)-2-Methylmalate <=> 2-Methylmaleate. (R)-2-Methylmalate <=> 2-Methylmaleate + H2O (R03896, EC 4.2.1.35). Catalysed by 3-isopropylmalate/(R)-2-methylmalate dehydratase large subunit: leuC; 3-isopropylmalate/(R)-2-methylmalate dehydratase small subunit: leuD.
3) 2-Methylmaleate <=> D-erythro-3-Methylmalate. 2-Methylmaleate + H2O <=> D-erythro-3-Methylmalate (R03898, EC 4.2.1.35). Catalysed by 3-isopropylmalate/(R)-2-methylmalate dehydratase large subunit: leuC; 3-isopropylmalate/(R)-2-methylmalate dehydratase small subunit: leuD.
4) D-erythro-3-Methylmalate <=> 2-Oxobutanoate. 2-Oxobutanoate + CO2 + NADH + H+ <=> D-erythro-3-Methylmalate + NAD+ (R00994, EC 1.1.1.85). Catalysed by 3-isopropylmalate dehydrogenase: leuB.

Glycogen biosynthesis, glucose-1P => glycogen/starch (module M00854, complete in this genome):
1) D-Glucose 1-phosphate <=> UDP-glucose. Reaction R00289.
2) UDP-glucose <=> Amylose. Reaction R00292.
3) From the substrate of step 1: D-Glucose 1-phosphate <=> ADP-glucose. ATP + D-Glucose 1-phosphate <=> Diphosphate + ADP-glucose (R00948, EC 2.7.7.27). Catalysed by glucose-1-phosphate adenylyltransferase: glgC (JWZ98_00780), glgC (JWZ98_17925).
4) ADP-glucose <=> Amylose. ADP-glucose + Amylose <=> ADP + Amylose (R02421, EC 2.4.1.21). Catalysed by starch synthase: glgA (JWZ98_17935).
5) Amylose <=> Starch (R02110, EC 2.4.1.18). Catalysed by 1,4-alpha-glucan branching enzyme: glgB (JWZ98_17930); 1,4-alpha-glucan branching enzyme: JWZ98_17540.

Cysteine biosynthesis, serine => cysteine (module M00021, complete in this genome):
1) L-Serine <=> O-Acetyl-L-serine. L-Serine + Acetyl-CoA <=> O-Acetyl-L-serine + CoA (R00586, EC 2.3.1.30). Catalysed by serine O-acetyltransferase: JWZ98_12785.
2) O-Acetyl-L-serine + Hydrogen sulfide <=> L-Cysteine. O-Acetyl-L-serine + Hydrogen sulfide <=> L-Cysteine + Acetate (R00897, EC 2.5.1.47). Catalysed by cysteine synthase: cysK (JWZ98_06240), cysK (JWZ98_09410), cysK (JWZ98_12780).

Phosphatidylethanolamine (PE) biosynthesis, PA => PS => PE (module M00093, complete in this genome):
1) Phosphatidate <=> CDP-diacylglycerol. Reaction R01799.
2) CDP-diacylglycerol <=> Phosphatidylserine. CDP-diacylglycerol + L-Serine <=> CMP + Phosphatidylserine (R01800, EC 2.7.8.8). Catalysed by CDP-diacylglycerol---serine O-phosphatidyltransferase: pssA (JWZ98_05410).
3) Phosphatidylserine <=> Phosphatidylethanolamine. Phosphatidylserine <=> Phosphatidylethanolamine + CO2 (R02055, EC 4.1.1.65). Catalysed by phosphatidylserine decarboxylase: psd (JWZ98_16380).

Proline degradation, proline => glutamate (module M00970, complete in this genome):
1) L-Proline <=> (S)-1-Pyrroline-5-carboxylate. L-Proline + Quinone <=> (S)-1-Pyrroline-5-carboxylate + Hydroquinone (R01253, EC 1.5.5.2). Catalysed by RHH-type transcriptional regulator, proline utilization regulon repressor / proline dehydrogenase / delta 1-pyrroline-5-carboxylate dehydrogenase: putA (JWZ98_07070).
2) (S)-1-Pyrroline-5-carboxylate <=> L-Glutamate 5-semialdehyde. L-Glutamate 5-semialdehyde <=> (S)-1-Pyrroline-5-carboxylate + H2O (R03314). Non-enzymatic.
3) L-Glutamate 5-semialdehyde <=> L-Glutamate. L-Glutamate 5-semialdehyde + NADP+ + H2O <=> L-Glutamate + NADPH + H+ (R13148, EC 1.2.1.88). Catalysed by RHH-type transcriptional regulator, proline utilization regulon repressor / proline dehydrogenase / delta 1-pyrroline-5-carboxylate dehydrogenase: putA.

Tetrahydrofolate biosynthesis, GTP => THF (module M00126, partly present):
1) GTP <=> Formamidopyrimidine nucleoside triphosphate. Reaction R00428 (folE), as in step 1 of module M00988.
2) Formamidopyrimidine nucleoside triphosphate <=> 2,5-Diaminopyrimidine nucleoside triphosphate. Reaction R05046 (folE), as in step 2 of module M00988.
3) 2,5-Diaminopyrimidine nucleoside triphosphate <=> 2,5-Diamino-6-(5'-triphosphoryl-3',4'-trihydroxy-2'-oxopentyl)-amino-4-oxopyrimidine. Reaction R05048 (folE), as in step 3 of module M00988.
4) 2,5-Diamino-6-(5'-triphosphoryl-3',4'-trihydroxy-2'-oxopentyl)-amino-4-oxopyrimidine <=> 7,8-Dihydroneopterin 3'-triphosphate. Reaction R04639 (folE), as in step 4 of module M00988.
5) 7,8-Dihydroneopterin 3'-triphosphate <=> Dihydroneopterin phosphate. Reaction R04638.
6) Dihydroneopterin phosphate <=> 7,8-Dihydroneopterin. Reaction R04621.
Alternative to steps 5-6: 7,8-Dihydroneopterin 3'-triphosphate <=> 7,8-Dihydroneopterin. 7,8-Dihydroneopterin 3'-triphosphate + 3 H2O <=> 7,8-Dihydroneopterin + 3 Orthophosphate (R04620, EC 3.1.3.1). Catalysed by alkaline phosphatase: JWZ98_06140.
7) 7,8-Dihydroneopterin <=> 6-(Hydroxymethyl)-7,8-dihydropterin. 7,8-Dihydroneopterin <=> Glycolaldehyde + 6-(Hydroxymethyl)-7,8-dihydropterin (R03504, EC 4.1.2.25). Catalysed by 7,8-dihydroneopterin aldolase/epimerase/oxygenase: folB (JWZ98_20085).
8) 6-(Hydroxymethyl)-7,8-dihydropterin <=> 6-Hydroxymethyl-7,8-dihydropterin diphosphate. ATP + 6-(Hydroxymethyl)-7,8-dihydropterin <=> AMP + 6-Hydroxymethyl-7,8-dihydropterin diphosphate (R03503, EC 2.7.6.3). Catalysed by 2-amino-4-hydroxy-6-hydroxymethyldihydropteridine diphosphokinase: folK (JWZ98_00910), folK (JWZ98_20090).
9) From the product of step 7: 6-(Hydroxymethyl)-7,8-dihydropterin <=> Dihydropteroate. 6-(Hydroxymethyl)-7,8-dihydropterin + 4-Aminobenzoate <=> Dihydropteroate + H2O (R03066, EC 2.5.1.15). Catalysed by dihydropteroate synthase: folP (JWZ98_07645).
10) From the product of step 8: 6-Hydroxymethyl-7,8-dihydropterin diphosphate <=> Dihydropteroate. 6-Hydroxymethyl-7,8-dihydropterin diphosphate + 4-Aminobenzoate <=> Diphosphate + Dihydropteroate (R03067, EC 2.5.1.15). Catalysed by dihydropteroate synthase: folP.
11) Dihydropteroate <=> Dihydrofolate. ATP + Dihydropteroate + L-Glutamate <=> ADP + Orthophosphate + Dihydrofolate (R02237, EC 6.3.2.12, 6.3.2.17). Catalysed by dihydrofolate synthase / folylpolyglutamate synthase: folC (JWZ98_11020).
12) Dihydrofolate <=> Tetrahydrofolate. Reaction R00936 or R00939.

Reductive citrate cycle (Arnon-Buchanan cycle) (module M00173, partly present):
1) Acetyl-CoA <=> Pyruvate. Reaction R01196 (nifJ), as in the alternative to steps 1-3 of module M00307. Alternatively: Reaction R10866 (nifJ), as in the alternative to steps 1-3 of module M00307.
2) Pyruvate <=> Phosphoenolpyruvate. ATP + Pyruvate + H2O <=> AMP + Phosphoenolpyruvate + Orthophosphate (R00199, EC 2.7.9.2). Catalysed by pyruvate, water dikinase: ppsA (JWZ98_07335).
3) Phosphoenolpyruvate <=> Oxaloacetate. Orthophosphate + Oxaloacetate <=> H2O + Phosphoenolpyruvate + CO2 (R00345, EC 4.1.1.31). Catalysed by phosphoenolpyruvate carboxylase: ppc (JWZ98_08730).
Alternative to steps 2-3: Pyruvate <=> Oxaloacetate. ATP + Pyruvate + HCO3- <=> ADP + Orthophosphate + Oxaloacetate (R00344, EC 6.4.1.1). Catalysed by pyruvate carboxylase subunit B: oadA (JWZ98_01725).
4) Oxaloacetate <=> (S)-Malate. Reaction R00342 (JWZ98_08210), as in step 7 of module M00011.
5) (S)-Malate <=> Fumarate. Reaction R01082.
6) Fumarate <=> Succinate. Reaction R02164 (sdhC, sdhD), as in step 5 of module M00011.
7) Succinate <=> Succinyl-CoA. Reaction R00405 (sucD, sucC), as in step 4 of module M00011.
8) Succinyl-CoA <=> 2-Oxoglutarate. Reaction R01197.
9) 2-Oxoglutarate <=> Isocitrate. Reaction R00267.
10) Isocitrate <=> cis-Aconitate. Reaction R01900 (acnB), as in step 2 of module M00010.
11) cis-Aconitate <=> Citrate. Reaction R01325 (acnB), as in step 2 of module M00010.
12) Citrate <=> (3S)-Citryl-CoA. Reaction R01322.
13) (3S)-Citryl-CoA <=> Oxaloacetate + Acetyl-CoA. Reaction R00354.

Pentose phosphate pathway (Pentose phosphate cycle) (module M00004, partly present):
1) beta-D-Glucose 6-phosphate <=> D-Glucono-1,5-lactone 6-phosphate. Reaction R02736 or R10907.
2) D-Glucono-1,5-lactone 6-phosphate <=> 6-Phospho-D-gluconate. D-Glucono-1,5-lactone 6-phosphate + H2O <=> 6-Phospho-D-gluconate (R02035, EC 3.1.1.31). Catalysed by 6-phosphogluconolactonase: pgl (JWZ98_15265).
3) 6-Phospho-D-gluconate <=> D-Ribulose 5-phosphate. 6-Phospho-D-gluconate + NADP+ <=> D-Ribulose 5-phosphate + CO2 + NADPH + H+ (R01528, EC 1.1.1.44). Catalysed by 6-phosphogluconate dehydrogenase: gnd (JWZ98_15275). Alternatively: 6-Phospho-D-gluconate + NAD+ <=> D-Ribulose 5-phosphate + CO2 + NADH + H+ (R10221, EC 1.1.1.343). Catalysed by 6-phosphogluconate dehydrogenase: gnd.
4) D-Ribulose 5-phosphate <=> D-Xylulose 5-phosphate. Reaction R01529 (rpe), as in step 4 of module M00007.
5) From the product of step 3: D-Ribulose 5-phosphate <=> D-Ribose 5-phosphate. Reaction R01056 (rpiA), as in step 5 of module M00007.
6) D-Ribose 5-phosphate + D-Xylulose 5-phosphate <=> Sedoheptulose 7-phosphate + D-Glyceraldehyde 3-phosphate. Reaction R01641 (tkt), as in step 3 of module M00007.
7) Sedoheptulose 7-phosphate + D-Glyceraldehyde 3-phosphate <=> D-Erythrose 4-phosphate + D-Fructose 6-phosphate. Reaction R08575.
8) D-Erythrose 4-phosphate + D-Xylulose 5-phosphate <=> D-Fructose 6-phosphate + D-Glyceraldehyde 3-phosphate. Reaction R01067 (tkt), as in step 1 of module M00007.
9) D-Fructose 6-phosphate <=> alpha-D-Glucose 6-phosphate. alpha-D-Glucose 6-phosphate <=> D-Fructose 6-phosphate (R13199, EC 5.3.1.9). Catalysed by glucose-6-phosphate isomerase: pgi (JWZ98_01610).
10) alpha-D-Glucose 6-phosphate <=> beta-D-Glucose 6-phosphate (R02739, EC 5.3.1.9). Catalysed by glucose-6-phosphate isomerase: pgi.

Reductive pentose phosphate cycle (Calvin cycle) (module M00165, partly present):
1) CO2 + D-Ribulose 1,5-bisphosphate <=> 3-Phospho-D-glycerate. Reaction R00024.
2) 3-Phospho-D-glycerate <=> 3-Phospho-D-glyceroyl phosphate. Reaction R01512.
3) 3-Phospho-D-glyceroyl phosphate <=> D-Glyceraldehyde 3-phosphate. Reaction R01061 (JWZ98_04065, gap), as in step 2 of module M00002.
4) D-Glyceraldehyde 3-phosphate <=> Glycerone phosphate. Reaction R01015 (JWZ98_16765), as in step 1 of module M00002.
5) D-Glyceraldehyde 3-phosphate + Glycerone phosphate <=> D-Fructose 1,6-bisphosphate. D-Fructose 1,6-bisphosphate <=> Glycerone phosphate + D-Glyceraldehyde 3-phosphate (R01068, EC 4.1.2.13). Catalysed by fructose-bisphosphate aldolase, class II: fbaA (JWZ98_20430).
6) D-Fructose 1,6-bisphosphate <=> D-Fructose 6-phosphate. Reaction R00762.
7) D-Fructose 6-phosphate + D-Glyceraldehyde 3-phosphate <=> D-Erythrose 4-phosphate + D-Xylulose 5-phosphate. Reaction R01067 (tkt), as in step 1 of module M00007.
8) D-Erythrose 4-phosphate + Glycerone phosphate <=> Sedoheptulose 1,7-bisphosphate. Sedoheptulose 1,7-bisphosphate <=> Glycerone phosphate + D-Erythrose 4-phosphate (R01829, EC 4.1.2.13). Catalysed by fructose-bisphosphate aldolase, class II: fbaA.
9) From the product of step 7: D-Erythrose 4-phosphate + D-Fructose 6-phosphate <=> Sedoheptulose 7-phosphate + D-Glyceraldehyde 3-phosphate. Reaction R08575.
10) From the product of step 8: Sedoheptulose 1,7-bisphosphate <=> Sedoheptulose 7-phosphate. Reaction R01845.
11) Sedoheptulose 7-phosphate + D-Glyceraldehyde 3-phosphate <=> D-Ribose 5-phosphate + D-Xylulose 5-phosphate. Reaction R01641 (tkt), as in step 3 of module M00007.
12) D-Ribose 5-phosphate <=> D-Ribulose 5-phosphate. Reaction R01056 (rpiA), as in step 5 of module M00007.
13) From the product of step 11: D-Xylulose 5-phosphate <=> D-Ribulose 5-phosphate. Reaction R01529 (rpe), as in step 4 of module M00007.
14) D-Ribulose 5-phosphate <=> D-Ribulose 1,5-bisphosphate. Reaction R01523.

C5 isoprenoid biosynthesis, non-mevalonate pathway (module M00096, partly present):
1) D-Glyceraldehyde 3-phosphate + Pyruvate <=> 1-Deoxy-D-xylulose 5-phosphate. Pyruvate + D-Glyceraldehyde 3-phosphate <=> 1-Deoxy-D-xylulose 5-phosphate + CO2 (R05636, EC 2.2.1.7). Catalysed by 1-deoxy-D-xylulose-5-phosphate synthase: dxs (JWZ98_04635), dxs (JWZ98_04690).
2) 1-Deoxy-D-xylulose 5-phosphate <=> 2-C-Methyl-D-erythritol 4-phosphate. Reaction R05688.
3) 2-C-Methyl-D-erythritol 4-phosphate <=> 4-(Cytidine 5'-diphospho)-2-C-methyl-D-erythritol. 2-C-Methyl-D-erythritol 4-phosphate + CTP <=> 4-(Cytidine 5'-diphospho)-2-C-methyl-D-erythritol + Diphosphate (R05633, EC 2.7.7.60). Catalysed by 2-C-methyl-D-erythritol 4-phosphate cytidylyltransferase: ispD (JWZ98_05245).
4) 4-(Cytidine 5'-diphospho)-2-C-methyl-D-erythritol <=> 2-Phospho-4-(cytidine 5'-diphospho)-2-C-methyl-D-erythritol. 4-(Cytidine 5'-diphospho)-2-C-methyl-D-erythritol + ATP <=> 2-Phospho-4-(cytidine 5'-diphospho)-2-C-methyl-D-erythritol + ADP (R05634, EC 2.7.1.148). Catalysed by 4-diphosphocytidyl-2-C-methyl-D-erythritol kinase: ispE (JWZ98_03810).
5) 2-Phospho-4-(cytidine 5'-diphospho)-2-C-methyl-D-erythritol <=> 2-C-Methyl-D-erythritol 2,4-cyclodiphosphate. 2-Phospho-4-(cytidine 5'-diphospho)-2-C-methyl-D-erythritol <=> 2-C-Methyl-D-erythritol 2,4-cyclodiphosphate + CMP (R05637, EC 4.6.1.12). Catalysed by 2-C-methyl-D-erythritol 2,4-cyclodiphosphate synthase: ispF (JWZ98_05250).
6) 2-C-Methyl-D-erythritol 2,4-cyclodiphosphate <=> 1-Hydroxy-2-methyl-2-butenyl 4-diphosphate. 2-C-Methyl-D-erythritol 2,4-cyclodiphosphate + 2 Reduced ferredoxin <=> 1-Hydroxy-2-methyl-2-butenyl 4-diphosphate + H2O + 2 Oxidized ferredoxin (R08689, EC 1.17.7.1). Catalysed by (E)-4-hydroxy-3-methylbut-2-enyl-diphosphate synthase: ispG (JWZ98_09640). Alternatively: 1-Hydroxy-2-methyl-2-butenyl 4-diphosphate + H2O + Oxidized flavodoxin <=> 2-C-Methyl-D-erythritol 2,4-cyclodiphosphate + Reduced flavodoxin (R10859, EC 1.17.7.3). Catalysed by (E)-4-hydroxy-3-methylbut-2-enyl-diphosphate synthase: ispG.
7) 1-Hydroxy-2-methyl-2-butenyl 4-diphosphate <=> Isopentenyl diphosphate. 1-Hydroxy-2-methyl-2-butenyl 4-diphosphate + 2 Reduced ferredoxin + 2 H+ <=> Isopentenyl diphosphate + 2 Oxidized ferredoxin + H2O (R05884, EC 1.17.7.4). Catalysed by 4-hydroxy-3-methylbut-2-en-1-yl diphosphate reductase: ispH (JWZ98_14425).
8) Isopentenyl diphosphate <=> Dimethylallyl diphosphate. Reaction R01123.

Formaldehyde assimilation, serine pathway (module M00346, partly present):
1) Glycine <=> L-Serine. 5,10-Methylenetetrahydrofolate + Glycine + H2O <=> Tetrahydrofolate + L-Serine (R00945, EC 2.1.2.1). Catalysed by glycine hydroxymethyltransferase: JWZ98_08195.
2) L-Serine <=> Hydroxypyruvate. Reaction R00588.
3) Hydroxypyruvate <=> D-Glycerate. Reaction R01388.
4) D-Glycerate <=> 2-Phospho-D-glycerate. D-Glycerate + ATP <=> 2-Phospho-D-glycerate + ADP (R08572, EC 2.7.1.165). Catalysed by glycerate 2-kinase: JWZ98_08200.
5) 2-Phospho-D-glycerate <=> Phosphoenolpyruvate. Reaction R00658 (eno), as in step 5 of module M00002.
6) Phosphoenolpyruvate <=> Oxaloacetate. Reaction R00345 (ppc), as in step 3 of module M00173.
7) Oxaloacetate <=> (S)-Malate. Reaction R00342 (JWZ98_08210), as in step 7 of module M00011.
8) (S)-Malate <=> L-Malyl-CoA. ATP + (S)-Malate + CoA <=> ADP + Orthophosphate + L-Malyl-CoA (R01256, EC 6.2.1.9). Catalysed by malate-CoA ligase subunit alpha: sucD (JWZ98_13270).
9) L-Malyl-CoA <=> Glyoxylate. Reaction R00473.
10) Glyoxylate <=> Glycine. Reaction R00588.

Ubiquinone biosynthesis, prokaryotes, chorismate (+ polyprenyl-PP) => ubiquinol (module M00117, partly present):
1) Chorismate <=> 4-Hydroxybenzoate. Reaction R01302.
2) 4-Hydroxybenzoate + all-trans-Polyprenyl diphosphate <=> 4-Hydroxy-3-polyprenylbenzoate. all-trans-Polyprenyl diphosphate + 4-Hydroxybenzoate <=> 4-Hydroxy-3-polyprenylbenzoate + Diphosphate (R05000, EC 2.5.1.39). Catalysed by 4-hydroxybenzoate polyprenyltransferase: ubiA (JWZ98_22590).
3) 4-Hydroxy-3-polyprenylbenzoate <=> 2-Polyprenylphenol. 2-Polyprenylphenol + CO2 <=> 4-Hydroxy-3-polyprenylbenzoate (R04985, EC 4.1.1.98). Catalysed by 4-hydroxy-3-polyprenylbenzoate decarboxylase: ubiD (JWZ98_01770).
4) 2-Polyprenylphenol <=> 2-Polyprenyl-6-hydroxyphenol. Reaction R08768.
5) 2-Polyprenyl-6-hydroxyphenol <=> 2-Polyprenyl-6-methoxyphenol. 2-Polyprenyl-6-hydroxyphenol + S-Adenosyl-L-methionine <=> 2-Polyprenyl-6-methoxyphenol + S-Adenosyl-L-homocysteine (R08769, EC 2.1.1.222). Catalysed by 2-polyprenyl-6-hydroxyphenyl methylase / 3-demethylubiquinone-9 3-methyltransferase: ubiG (JWZ98_14745).
6) 2-Polyprenyl-6-methoxyphenol <=> 2-Methoxy-6-all-trans-polyprenyl-1,4-benzoquinol. 2-Polyprenyl-6-methoxyphenol + Oxygen <=> 2-Methoxy-6-all-trans-polyprenyl-1,4-benzoquinol + H2O (R12658, EC 1.14.13.-). Catalysed by 2-octaprenyl-6-methoxyphenol hydroxylase: ubiH (JWZ98_18585).
7) 2-Methoxy-6-all-trans-polyprenyl-1,4-benzoquinol <=> 5-Methoxy-2-methyl-3-(all-trans-polyprenyl)benzene-1,4-diol. S-Adenosyl-L-methionine + 2-Methoxy-6-all-trans-polyprenyl-1,4-benzoquinol <=> S-Adenosyl-L-homocysteine + 5-Methoxy-2-methyl-3-(all-trans-polyprenyl)benzene-1,4-diol (R09737, EC 2.1.1.201). Catalysed by demethylmenaquinone methyltransferase / 2-methoxy-6-polyprenyl-1,4-benzoquinol methylase: ubiE (JWZ98_17675).
8) 5-Methoxy-2-methyl-3-(all-trans-polyprenyl)benzene-1,4-diol <=> 3-Demethylubiquinol. Reaction R12067.
9) 3-Demethylubiquinol <=> Ubiquinol. S-Adenosyl-L-methionine + 3-Demethylubiquinol <=> S-Adenosyl-L-homocysteine + Ubiquinol (R12657, EC 2.1.1.64). Catalysed by 2-polyprenyl-6-hydroxyphenyl methylase / 3-demethylubiquinone-9 3-methyltransferase: ubiG.

Pimeloyl-ACP biosynthesis, BioC-BioH pathway, malonyl-ACP => pimeloyl-ACP (module M00572, partly present):
1) Malonyl-[acyl-carrier protein] <=> Malonyl-[acp] methyl ester. S-Adenosyl-L-methionine + Malonyl-[acyl-carrier protein] <=> S-Adenosyl-L-homocysteine + Malonyl-[acp] methyl ester (R09543, EC 2.1.1.197). Catalysed by malonyl-CoA O-methyltransferase: bioC (JWZ98_13555).
2) Malonyl-[acp] methyl ester <=> 3-Ketoglutaryl-[acp] methyl ester. Reaction R10115.
3) 3-Ketoglutaryl-[acp] methyl ester <=> 3-Hydroxyglutaryl-[acp] methyl ester. 3-Ketoglutaryl-[acp] methyl ester + NADPH + H+ <=> 3-Hydroxyglutaryl-[acp] methyl ester + NADP+ (R10116, EC 1.1.1.100). Catalysed by 3-oxoacyl-[acyl-carrier protein] reductase: fabG.
4) 3-Hydroxyglutaryl-[acp] methyl ester <=> Enoylglutaryl-[acp] methyl ester. 3-Hydroxyglutaryl-[acp] methyl ester <=> Enoylglutaryl-[acp] methyl ester + H2O (R10117, EC 4.2.1.59). Catalysed by 3-hydroxyacyl-[acyl-carrier-protein] dehydratase: fabZ.
5) Enoylglutaryl-[acp] methyl ester <=> Glutaryl-[acp] methyl ester. Reaction R10118.
6) Glutaryl-[acp] methyl ester <=> 3-Ketopimeloyl-[acp] methyl ester. Reaction R10119.
7) 3-Ketopimeloyl-[acp] methyl ester <=> 3-Hydroxypimeloyl-[acp] methyl ester. 3-Ketopimeloyl-[acp] methyl ester + NADPH + H+ <=> 3-Hydroxypimeloyl-[acp] methyl ester + NADP+ (R10120, EC 1.1.1.100). Catalysed by 3-oxoacyl-[acyl-carrier protein] reductase: fabG.
8) 3-Hydroxypimeloyl-[acp] methyl ester <=> Enoylpimeloyl-[acp] methyl ester. 3-Hydroxypimeloyl-[acp] methyl ester <=> Enoylpimeloyl-[acp] methyl ester + H2O (R10121, EC 4.2.1.59). Catalysed by 3-hydroxyacyl-[acyl-carrier-protein] dehydratase: fabZ.
9) Enoylpimeloyl-[acp] methyl ester <=> Pimeloyl-[acyl-carrier protein] methyl ester. Reaction R10122.
10) Pimeloyl-[acyl-carrier protein] methyl ester <=> Pimeloyl-[acyl-carrier protein]. Pimeloyl-[acyl-carrier protein] methyl ester + H2O <=> Pimeloyl-[acyl-carrier protein] + Methanol (R09725, EC 3.1.1.85). Catalysed by pimeloyl-[acyl-carrier protein] methyl ester esterase: bioH (JWZ98_13560).

Siroheme biosynthesis, glutamyl-tRNA => siroheme (module M00846, partly present):
1) L-Glutamyl-tRNA(Glu) <=> (S)-4-Amino-5-oxopentanoate. Reaction R04109.
2) (S)-4-Amino-5-oxopentanoate <=> 5-Aminolevulinate. Reaction R02272 (hemL), as in step 3 of module M00121.
3) 5-Aminolevulinate <=> Porphobilinogen. Reaction R00036 (hemB), as in step 4 of module M00121.
4) Porphobilinogen <=> Hydroxymethylbilane. Reaction R00084 (hemC), as in step 5 of module M00121.
5) Hydroxymethylbilane <=> Uroporphyrinogen III. Reaction R03165.
6) Uroporphyrinogen III <=> Precorrin 2. 2 S-Adenosyl-L-methionine + Uroporphyrinogen III <=> 2 S-Adenosyl-L-homocysteine + Precorrin 2 (R03194, EC 2.1.1.107). Catalysed by uroporphyrin-III C-methyltransferase / precorrin-2 dehydrogenase / sirohydrochlorin ferrochelatase: cobA (JWZ98_07365), cobA (JWZ98_10510).
7) Precorrin 2 <=> Sirohydrochlorin. Precorrin 2 + NAD+ <=> Sirohydrochlorin + NADH + H+ (R03947, EC 1.3.1.76). Catalysed by uroporphyrin-III C-methyltransferase / precorrin-2 dehydrogenase / sirohydrochlorin ferrochelatase: cobA.
8) Sirohydrochlorin <=> Siroheme. Siroheme + 2 H+ <=> Fe2+ + Sirohydrochlorin (R02864, EC 4.99.1.4). Catalysed by uroporphyrin-III C-methyltransferase / precorrin-2 dehydrogenase / sirohydrochlorin ferrochelatase: cobA.
